Model Exported from COBRA Toolbox (hongzhonglu/yeast_GEM_multi_omics_analysis): Porphyrin and chlorophyll metabolism
Organism: Saccharomyces cerevisiae S288C
11 reactions and 19 genes.

- H+ + L-glycine + succinyl-CoA → 5-aminolevulinate + carbon dioxide + coenzyme A in the cytoplasm. 5-aminolevulinate synthase, encoded by HEM1.
- 2 5-aminolevulinate → H+ + 2 H2O + porphobilinogen in the cytoplasm. porphobilinogen synthase, encoded by HEM2.
- H2O + 4 porphobilinogen → 4 ammonium + preuroporphyrinogen in the cytoplasm. hydroxymethylbilane synthase, encoded by HEM3.
- preuroporphyrinogen → H2O + uroporphyrinogen III in the cytoplasm. uroporphyrinogen-III synthase, encoded by HEM4.
- 4 H+ + uroporphyrinogen III → 4 carbon dioxide + coproporphyrinogen III in the cytoplasm. uroporphyrinogen decarboxylase (uroporphyrinogen III), encoded by HEM12.
- coproporphyrinogen III + 2 H+ + oxygen → 2 carbon dioxide + 2 H2O + protoporphyrinogen in the cytoplasm. coproporphyrinogen oxidase (O2 required), encoded by HEM13.
- 3 oxygen + 2 protoporphyrinogen → 6 H2O + 2 protoporphyrin in the cytoplasm. protoporphyrinogen oxidase, encoded by HEM14.
- iron(2+) + protoporphyrin → ferroheme b + 2 H+ in the cytoplasm. ferrochelatase, encoded by HEM15.
- farnesyl diphosphate + ferroheme b + H2O → diphosphate + heme o in the cytoplasm. Heme O synthase, encoded by COX10.
- heme o + NADH + oxygen → H2O + heme a + NAD in the cytoplasm. heme O monooxygenase, encoded by COX15 or (ARH1 and YAH1).
- NADPH + 2 iron(3+) ⇌ H+ + 2 iron(2+) + NADP(+) in the cytoplasm. Fe(II):NADP+ oxidoreductase, encoded by FRE8 or FRE2 or FRE1 or FRE4 or FRE7 or FRE3 or FRE5. added after new annotation (PR #142)